Organism: Saccharomyces cerevisiae
Category: Metabolite Pathway / Metabolic

Reactions
1. Hydrogen Ion + Glycerone phosphate + NADPH => NADP + Glycerol 3-phosphate
2. (2E)-Hexadecenoyl-CoA + Glycerol 3-phosphate => Coenzyme A + 1-palmitoylglycerol 3-phosphate; enzyme: Glycerol-3-phosphate O-acyltransferase (GPT2, SCT1)
3. Palmityl-CoA + 1-palmitoylglycerol 3-phosphate => Coenzyme A + PA(10:0/15:0); enzyme: oleoyl-CoA: lysophosphatidate acyltransferase (LOA1, ALE1, TGL4, SLC1, TGL5)
4. Transport: PA(10:0/15:0) [Endoplasmic Reticulum] => PA(10:0/15:0) [Mitochondrial Outer Membrane]; transporter: ERMES COMPLEX (MMM1, MDM12, MDM10, MDM34)
5. Transport: PA(10:0/15:0) [Mitochondrial Outer Membrane] => PA(10:0/15:0) [Inner Membrane]; transporter: Ups1/Mdm35p heterodimer (UPS1, MDM35)
6. PA(10:0/15:0) + Cytidine triphosphate + Hydrogen Ion => CDP-DG(10:0/15:0) + Pyrophosphate; enzyme: Phosphatidate cytidylyltransferase (CDS1, TAM41); EC 2.7.7.41
7. CDP-DG(10:0/15:0) + Glycerol 3-phosphate => Cytidine monophosphate + PGP(16:0/16:0) + Hydrogen Ion; enzyme: CDP-diacylglycerol--glycerol-3-phosphate 3-phosphatidyltransferase (PGS1); EC 2.7.8.5
8. Water + PGP(16:0/16:0) => PG(16:0/16:0) + Phosphate; enzyme: Phosphatidylglycerophosphatase GEP4, mitochondrial (GEP4); EC 3.1.3.27
9. PG(16:0/16:0) + CDP-DG(15:1(11Z)/28:0) => Cytidine monophosphate + CL(10:0/15:0/15:1(11Z)/28:0) + Hydrogen Ion; enzyme: Cardiolipin synthase (CMP-forming) (CRD1); EC 2.7.8.41
10. CL(10:0/15:0/15:1(11Z)/28:0) => CL(10:0/15:0/15:1(11Z)/28:0) (the change is not specified)
11. CL(10:0/15:0/15:1(11Z)/28:0) => 1-MLCL(0:0/16:0/16:0/16:0); enzyme: lipase Cldp1 (CENPK1137D_3078)
12. 1-MLCL(0:0/16:0/16:0/16:0) => 2-MLCL(16:0/16:0/16:0/0:0)
13. 2-MLCL(16:0/16:0/16:0/0:0) => 2-MLCL(16:0/16:0/16:0/0:0) (the change is not specified)
14. 2-MLCL(16:0/16:0/16:0/0:0) => CL(10:0/15:0/15:1(11Z)/28:0); enzyme: transacylase Taz1p (CENPK1137D_1833)

Proteins
Glycerol-3-phosphate O-acyltransferase 2 (GPT2, P36148); Glycerol-3-phosphate O-acyltransferase 1 (SCT1, P32784); acyl-CoA:lyso-phospholipid acyltransferase (ALE1, Q08548); Probable 1-acyl-sn-glycerol-3-phosphate acyltransferase (SLC1, P33333); Lipase 4 (TGL4, P36165); Lysophosphatidic acid:oleoyl-CoA acyltransferase 1 (LOA1, Q06508); Lipase 5 (TGL5, Q12043); CDP-diacylglycerol--glycerol-3-phosphate 3-phosphatidyltransferase (PGS1, P25578); Phosphatidate cytidylyltransferase, mitochondrial (TAM41, P53230); Phosphatidylglycerophosphatase GEP4, mitochondrial (GEP4, P38812); Protein UPS1, mitochondrial (UPS1, Q05776); Mitochondrial distribution and morphology protein 34 (MDM34, P53083); Phosphatidate cytidylyltransferase (CDS1, P38221); Mitochondrial distribution and morphology protein 35 (MDM35, O60200); Maintenance of mitochondrial morphology protein 1 (MMM1, P41800); Mitochondrial distribution and morphology protein 10 (MDM10, P18409); Mitochondrial distribution and morphology protein 12 (MDM12, Q92328); Cardiolipin synthase (CMP-forming) (CRD1, Q07560); lipase Cldp1 (CENPK1137D_3078, N1P9W4); transacylase Taz1p (CENPK1137D_1833, N1NWI7)

Metabolites
(2E)-Hexadecenoyl-CoA; 1-MLCL(0:0/16:0/16:0/16:0); 1-palmitoylglycerol 3-phosphate; 2-MLCL(16:0/16:0/16:0/0:0); CDP-DG(10:0/15:0); CDP-DG(15:1(11Z)/28:0); CL(10:0/15:0/15:1(11Z)/28:0); Coenzyme A; Cytidine monophosphate; Cytidine triphosphate; Glycerol 3-phosphate; Glycerone phosphate; Hydrogen Ion; NADP; NADPH; PA(10:0/15:0); PG(16:0/16:0); PGP(16:0/16:0); Palmityl-CoA; Phosphate; Pyrophosphate; Water

Summary
The biosynthesis of cardiolipin (CL) begins in the endoplasmic reticulum. Glycerone phosphate interacts with an NADPH resulting in the release of NADP and glycerol 3-phosphate. Glycerol 3-phosphate reacts with glycerol-3-phosphate O-acyltransferase resulting in the release of 1-acyl-sn-glycerol 3-phosphate (lysophosphatidic acid or LysoPA). The resulting compound reacts with an acyl-CoA via lysophosphatidate acyltransferase, resulting in the release of a phosphatidic acid (PA or 1,2-diacyl-sn-glycerol 3-phosphate). Phosphatidic acid is transported to the mitochondrial outer membrane. Once in, it gets transported into the mitochondrial inner membrane. The phosphatidic acid reacts with cytidine triphosphate through a phosphatidate cytidyltransferase resulting in the release of a CDP-diacylglycerol (CDP-DG). The resulting compound reacts with a glycerol 3-phosphate through a CDP-diacylglycerol-glycerol-3-phosphate 3-phosphatidyltransferase resulting in the release of cytidine monophosphate and phosphatidylglycerophosphate (PGP). PGP reacts with phosphatidylglycerophosphatase GEP4 resulting in the release of phosphatidylglycerol (PG). PG reacts with a CDP-DG through a cardiolipin synthase resulting in the release of CL and cytidine monophosphate. Cardiolipin remodelling begins with the removal of an acyl chain to form 1-monolysocardiolipin (1-MLCL) via the lipase Cld1p. This is followed by the enzyme Taz1p transferring an acyl chain from a phospholipid (e.g. phosphatidylcholine) to reform cardiolipin.

References
PMID 8196651, PMID 7961476, PMID 15210723, PMID 7476212, PMID 8789261, PMID 9169874, PMID 11544256, PMID 8196765, PMID 24374639, PMID 7608137, PMID 1332308, PMID 8972579, PMID 8203164

Pathway: Cardiolipin Biosynthesis CL(10:0/15:0/15:1(11Z)/28:0) (SMP0003984, PW004782)